Path2Models BMID000000140828: Synthesis and degradation of ketone bodies
Organism: Erwinia amylovora (strain CFBP1430)
1 reaction and 1 gene.
The model assigns no subsystems; reactions are grouped by the KEGG pathway of their KEGG reaction, so a group may be only a fragment of its pathway. Arrows are two-way because the pipeline did not curate directions.

1. Acetyl-CoA:acetyl-CoA C-acetyltransferase, EC 2.3.1.16, 2.3.1.9
   CoA + acetoacetyl-CoA(4-) <=> 2 acetyl-CoA(4-)  (intracellular)
   Genes: EAMY_2827
   KEGG R00238